AGORA2 Lachnobacterium bovis NK4B19: Vitamin B2 metabolism
Organism: Lachnobacterium bovis NK4B19
9 reactions and 9 genes.
Reactions are grouped by the subsystem they have in other AGORA2 strains.

1. 3,4-Dihydroxy-2-butanone-4-phosphate synthase, EC 4.1.99.12
   D-ribulose 5-phosphate(2-) -> 3,4-dihydroxy-2-butanone 4-phosphate + Formate + H+  (cytoplasm)
   Genes: G620_RS0106610 and G620_RS0106610

2. riboflavin synthase, EC 2.5.1.9
   4-(1-D-Ribitylamino)-5-aminouracil + 3,4-dihydroxy-2-butanone 4-phosphate -> 6,7-Dimethyl-8-(1-D-ribityl)lumazine + 2 H2O + phosphate  (cytoplasm)
   Genes: G620_RS0106615

3. riboflavin synthase, EC 2.5.1.9
   2 6,7-Dimethyl-8-(1-D-ribityl)lumazine -> 4-(1-D-Ribitylamino)-5-aminouracil + Riboflavin  (cytoplasm)
   Genes: G620_RS0106605

4. Riboflavin Kinase, EC 2.7.1.26
   ATP + Riboflavin -> ADP + FMN + H+  (cytoplasm)
   Genes: G620_RS0101750 and G620_RS0101750

5. FMN Adenylyltransferase, EC 2.7.7.2
   ATP + FMN + H+ -> FAD + Diphosphate  (cytoplasm)
   Genes: G620_RS0101750 and G620_RS0101750

6. GTP cyclohydrolase II, EC 3.5.4.25
   GTP + 3 H2O -> 2,5-Diamino-6-hydroxy-4-(5-phosphoribosylamino)-pyrimidine + Formate + 2 H+ + Diphosphate  (cytoplasm)
   Genes: G620_RS0106610

7. diaminohydroxyphosphoribosylaminopyrimidine deaminase, EC 3.5.4.26
   2,5-Diamino-6-hydroxy-4-(5-phosphoribosylamino)-pyrimidine + H2O + H+ -> 5-Amino-6-(5-phosphoribosylamino)uracil + Ammonium  (cytoplasm)
   Genes: G620_RS0106600 and G620_RS0106600

8. 5-amino-6-(5-phosphoribosylamino)uracil reductase, EC 1.1.1.193
   5-Amino-6-(5-phosphoribosylamino)uracil + H+ + NADPH -> 5-Amino-6-(5-phosphoribitylamino)uracil + NADP+  (cytoplasm)
   Genes: G620_RS0106600

9. GTP diphosphokinase, EC 2.7.6.5
   ATP + GTP -> AMP + Guanosine 3-diphosphate 5-triphosphate + H+  (cytoplasm)
   Genes: G620_RS0105460 or G620_RS12270 or G620_RS12910 or G620_RS12585

Genes: G620_RS0106600, G620_RS0106610, G620_RS0101750, G620_RS0105460, G620_RS12270, G620_RS12910, G620_RS12585, G620_RS0106615, G620_RS0106605